Cardiolipin Biosynthesis CL(8:0/11:0/16:0/i-24:0) (SMP0226691)

Organism: Homo sapiens
Category: Metabolite Pathway / Metabolic

Description:
Cardiolipin (CL) is an important component of the inner mitochondrial membrane where it constitutes about 20% of the total lipid composition. It is essential for the optimal function of numerous enzymes that are involved in mitochondrial energy metabolism (Wikipedia). Cardiolipin biosynthesis occurs mainly in the mitochondria, but there also exists an alternative synthesis route for CDP-diacylglycerol that takes place in the endoplasmic reticulum. This second route may supplement this pathway. All membrane-localized enzymes are coloured dark green in the image. First, dihydroxyacetone phosphate (or glycerone phosphate) from glycolysis is used by the cytosolic enzyme glycerol-3-phosphate dehydrogenase [NAD(+)] to synthesize sn-glycerol 3-phosphate. Second, the mitochondrial outer membrane enzyme glycerol-3-phosphate acyltransferase esterifies an acyl-group to the sn-1 position of sn-glycerol 3-phosphate to form 1-acyl-sn-glycerol 3-phosphate (lysophosphatidic acid or LPA). Third, the enzyme 1-acyl-sn-glycerol-3-phosphate acyltransferase converts LPA into phosphatidic acid (PA or 1,2-diacyl-sn-glycerol 3-phosphate) by esterifying an acyl-group to the sn-2 position of the glycerol backbone. PA is then transferred to the inner mitochondrial membrane to continue cardiolipin synthesis. Fourth, magnesium-dependent phosphatidate cytidylyltransferase catalyzes the conversion of PA into CDP-diacylglycerol. Fifth, CDP-diacylglycerol--glycerol-3-phosphate 3-phosphatidyltransferase synthesizes phosphatidylglycerophosphate (PGP). Sixth, phosphatidylglycerophosphatase and protein-tyrosine phosphatase dephosphorylates PGP to form phosphatidylglycerol (PG). Last, cardiolipin synthase catalyzes the synthesis of cardiolipin by transferring a phosphatidyl group from a second CDP-diacylglycerol to PG. It requires a divalent metal cation cofactor.

Reactions among these elements:
1. Dihydroxyacetone phosphate + NADH => Glycerol 3-phosphate + NAD; catalyst: Glycerol-3-phosphate dehydrogenase [NAD(+)], cytoplasmic (GPD1)
2. Octanoyl-CoA + Glycerol 3-phosphate => Coenzyme A + LysoPA(8:0/0:0); catalyst: Glycerol-3-phosphate acyltransferase (GPAM)

Proteins:
Glycerol-3-phosphate dehydrogenase [NAD(+)], cytoplasmic (GPD1, P21695); 1-Acyl-sn-glycerol-3-phosphate acyltransferase epsilon (AGPAT5, Q9NUQ2); Phosphatidate cytidylyltransferase 2 (CDS2, O95674); CDP-diacylglycerol--glycerol-3-phosphate 3-phosphatidyltransferase, mitochondrial (PGS1, Q32NB8); Phosphatidylglycerophosphatase and protein-tyrosine phosphatase 1 (PTPMT1, Q8WUK0); Cardiolipin synthase (CRLS1, Q9UJA2); Glycerol-3-phosphate acyltransferase

Genes in the diagram:
GPAM

Metabolites:
Coenzyme A; Cytidine monophosphate; Cytidine triphosphate; Dihydroxyacetone phosphate; Glycerol 3-phosphate; Hydrogen Ion; LysoPA(8:0/0:0); NAD; NADH; Octanoyl-CoA; PG(16:0/16:0); Phosphate; Pyrophosphate; Undecanoyl-CoA; Water

References:
PMID 16678169, PMID 21173190, PMID 22409430, PMID 18238778, PMID 16460752, PMID 24549054, PMID 7772607, PMID 14702039, PMID 17974005